One subsystem of Lactobacillus camelliae DSM 22697 = JCM 13995 (Tjmoutinho/Lactobacillus), a genome-scale metabolic model of Lacticaseibacillus camelliae DSM 22697 = JCM 13995: 4 reactions and 3 genes.
The model file names no subsystems; reactions are grouped by the subsystem or pathway that their identifiers have in BiGG, VMH, KEGG or MetaCyc, so a group may be only a fragment of its pathway.

reaction | equation | compartment | EC | gene rule | PMID
rxn04779 | H2O + H+ + Cyromazine <=> NH3 + N-Cyclopropylammeline | cytosol | 3.5.4.- | 1423730_._4_._peg_._417 | -
rxn04780 | H2O + H+ + N-Cyclopropylammeline <=> NH3 + N-Cyclopropylammelide | cytosol | 3.5.4.- | 1423730_._4_._peg_._417 | -
rxn04781 | H2O + H+ + N-Cyclopropylammelide <=> Cyanuric acid + Cyclopropylamine | cytosol | 3.5.4.- | 1423730_._4_._peg_._417 | -
biuret amidohydrolase | H2O + Biuret <=> NH3 + Allophanate | cytosol | 3.5.1.84 | 1423730_._4_._peg_._1832 or 1423730_._4_._peg_._287 | -

Subsystem: Atrazine degradation